Sphingomonas sp. Leaf34 (dtriadis/ModelSEEDpy): Synthesis and degradation of ketone bodies
Organism: Sphingomonas sp. Leaf34
3 reactions and 4 genes.
The model file names no subsystems; reactions are grouped by the subsystem or pathway that their identifiers have in BiGG, VMH, KEGG or MetaCyc, so a group may be only a fragment of its pathway.

reaction | equation | compartment | EC | gene rule | PMID
(R)-3-Hydroxybutanoate:NAD+ oxidoreductase | NAD + (R)-3-Hydroxybutanoate ⇌ NADH + H+ + Acetoacetate | cytosol | 1.1.1.30 | ASF00_RS06015 | -
succinyl-CoA:acetoacetate CoA-transferase | Succinyl-CoA + Acetoacetate ⇌ Succinate + Acetoacetyl-CoA | cytosol | 2.8.3.5 | ASF00_RS12720 and ASF00_RS12705 | -
(S)-3-hydroxy-3-methylglutaryl-CoA acetoacetate-lyase (acetyl-CoA-forming) | HMG-CoA ⇌ Acetyl-CoA + Acetoacetate | cytosol | 4.1.3.4 | ASF00_RS03820 | -

Genes: ASF00_RS12720, ASF00_RS12705, ASF00_RS06015, ASF00_RS03820